# Aminoacyl-tRNA biosynthesis - Synechococcus sp. JA-2-3B'a(2-13)
KEGG pathway cyb00970
Organism: Synechococcus sp. JA-2-3B'a(2-13) (Prokaryotes > Bacteria > Cyanobacteriota > Synechococcus)
The steps and any description are KEGG's general ones. This genome's genes are matched to them by orthology.
Class: Genetic Information Processing > Translation

## Reactions
  L-Tyrosine => L-Tyrosyl-tRNA(Tyr). ATP + L-Tyrosine + tRNA(Tyr) <=> AMP + Diphosphate + L-Tyrosyl-tRNA(Tyr) (R02918, EC 6.1.1.1). Catalysed by tyrosyl-tRNA synthetase: tyrS (CYB_2511).
  L-Alanine => L-Alanyl-tRNA. ATP + L-Alanine + tRNA(Ala) <=> AMP + Diphosphate + L-Alanyl-tRNA (R03038, EC 6.1.1.7). Catalysed by alanyl-tRNA synthetase: alaS (CYB_1521).
  L-Arginine => L-Arginyl-tRNA(Arg). ATP + L-Arginine + tRNA(Arg) <=> AMP + Diphosphate + L-Arginyl-tRNA(Arg) (R03646, EC 6.1.1.19). Catalysed by arginyl-tRNA synthetase: argS (CYB_1944).
  L-Asparaginyl-tRNA(Asn) => L-Aspartyl-tRNA(Asn). L-Asparaginyl-tRNA(Asn) + L-Glutamate + Orthophosphate + ADP <=> L-Aspartyl-tRNA(Asn) + L-Glutamine + ATP + H2O (R04212, EC 6.3.5.6). Catalysed by aspartyl-tRNA(Asn)/glutamyl-tRNA(Gln) amidotransferase subunit A: gatA (CYB_1605); aspartyl-tRNA(Asn)/glutamyl-tRNA(Gln) amidotransferase subunit B: gatB (CYB_0708); aspartyl-tRNA(Asn)/glutamyl-tRNA(Gln) amidotransferase subunit C: gatC (CYB_2217).
  L-Cysteine => L-Cysteinyl-tRNA(Cys). ATP + L-Cysteine + tRNA(Cys) <=> AMP + Diphosphate + L-Cysteinyl-tRNA(Cys) (R03650, EC 6.1.1.16). Catalysed by cysteinyl-tRNA synthetase: cysS (CYB_1821).
  Glutaminyl-tRNA => L-Glutamyl-tRNA(Gln). Glutaminyl-tRNA + L-Glutamate + Orthophosphate + ADP <=> L-Glutamyl-tRNA(Gln) + L-Glutamine + ATP + H2O (R03905, EC 6.3.5.7). Catalysed by aspartyl-tRNA(Asn)/glutamyl-tRNA(Gln) amidotransferase subunit A: gatA; aspartyl-tRNA(Asn)/glutamyl-tRNA(Gln) amidotransferase subunit B: gatB; aspartyl-tRNA(Asn)/glutamyl-tRNA(Gln) amidotransferase subunit C: gatC.
  Glycine => Glycyl-tRNA(Gly). ATP + Glycine + tRNA(Gly) <=> AMP + Diphosphate + Glycyl-tRNA(Gly) (R03654, EC 6.1.1.14). Catalysed by glycyl-tRNA synthetase alpha chain: glyQ (CYB_0066); glycyl-tRNA synthetase beta chain: glyS (CYB_2517).
  L-Histidine => L-Histidyl-tRNA(His). ATP + L-Histidine + tRNA(His) <=> AMP + Diphosphate + L-Histidyl-tRNA(His) (R03655, EC 6.1.1.21). Catalysed by histidyl-tRNA synthetase: hisS (CYB_0694).
  L-Isoleucine => L-Isoleucyl-tRNA(Ile). ATP + L-Isoleucine + tRNA(Ile) <=> AMP + Diphosphate + L-Isoleucyl-tRNA(Ile) (R03656, EC 6.1.1.5). Catalysed by isoleucyl-tRNA synthetase: ileS (CYB_1022).
  L-Leucine => L-Leucyl-tRNA. ATP + L-Leucine + tRNA(Leu) <=> AMP + Diphosphate + L-Leucyl-tRNA (R03657, EC 6.1.1.4). Catalysed by leucyl-tRNA synthetase: leuS (CYB_2881).
  L-Lysine => L-Lysyl-tRNA. ATP + L-Lysine + tRNA(Lys) <=> AMP + Diphosphate + L-Lysyl-tRNA (R03658, EC 6.1.1.6). Catalysed by lysyl-tRNA synthetase, class II: lysS (CYB_1514).
  L-Methionine => L-Methionyl-tRNA. ATP + L-Methionine + tRNA(Met) <=> AMP + Diphosphate + L-Methionyl-tRNA (R03659, EC 6.1.1.10). Catalysed by methionyl-tRNA synthetase: metG (CYB_2229).
  L-Methionyl-tRNA + 10-Formyltetrahydrofolate <=> Tetrahydrofolate + N-Formylmethionyl-tRNA (R03940, EC 2.1.2.9). Catalysed by methionyl-tRNA formyltransferase: fmt (CYB_1993).
  L-Phenylalanine => L-Phenylalanyl-tRNA(Phe). ATP + L-Phenylalanine + tRNA(Phe) <=> AMP + Diphosphate + L-Phenylalanyl-tRNA(Phe) (R03660, EC 6.1.1.20). Catalysed by phenylalanyl-tRNA synthetase alpha chain: pheS (CYB_0735); phenylalanyl-tRNA synthetase beta chain: pheT (CYB_2916).
  L-Proline => L-Prolyl-tRNA(Pro). ATP + L-Proline + tRNA(Pro) <=> AMP + Diphosphate + L-Prolyl-tRNA(Pro) (R03661, EC 6.1.1.15). Catalysed by prolyl-tRNA synthetase: proS (CYB_1126).
  L-Serine => L-Seryl-tRNA(Ser). ATP + L-Serine + tRNA(Ser) <=> AMP + Diphosphate + L-Seryl-tRNA(Ser) (R03662, EC 6.1.1.11). Catalysed by seryl-tRNA synthetase: serS (CYB_1790).
  L-Threonine => L-Threonyl-tRNA(Thr). ATP + L-Threonine + tRNA(Thr) <=> AMP + Diphosphate + L-Threonyl-tRNA(Thr) (R03663, EC 6.1.1.3). Catalysed by threonyl-tRNA synthetase: thrS (CYB_1492).
  L-Tryptophan => L-Tryptophanyl-tRNA(Trp). ATP + L-Tryptophan + tRNA(Trp) <=> AMP + Diphosphate + L-Tryptophanyl-tRNA(Trp) (R03664, EC 6.1.1.2). Catalysed by tryptophanyl-tRNA synthetase: trpS (CYB_2214).
  L-Valine => L-Valyl-tRNA(Val). ATP + L-Valine + tRNA(Val) <=> AMP + Diphosphate + L-Valyl-tRNA(Val) (R03665, EC 6.1.1.9). Catalysed by valyl-tRNA synthetase: valS (CYB_0301).
  L-Aspartate => L-Aspartyl-tRNA(Asp). tRNA(Asp) + L-Aspartate + ATP <=> L-Aspartyl-tRNA(Asp) + Diphosphate + AMP (R05577, EC 6.1.1.12). Catalysed by aspartyl-tRNA synthetase: aspS (CYB_1161).
  L-Glutamate => L-Glutamyl-tRNA(Glu). tRNA(Glu) + L-Glutamate + ATP <=> L-Glutamyl-tRNA(Glu) + Diphosphate + AMP (R05578, EC 6.1.1.17). Catalysed by glutamyl-tRNA synthetase: gltX (CYB_1680).
  L-Serine => L-Seryl-tRNA(Sec). ATP + L-Serine + tRNA(Sec) <=> AMP + Diphosphate + L-Seryl-tRNA(Sec) (R08218, EC 6.1.1.11). Catalysed by seryl-tRNA synthetase: serS.

## Other genes on the map
  CYB_0657: tRNA-Ala [K14218]
  CYB_1379: tRNA-Ala [K14218]
  CYB_1602: tRNA-Ala [K14218]
  CYB_1955: tRNA-Ala [K14218]
  CYB_0606: tRNA-Arg [K14219]
  CYB_1273: tRNA-Arg [K14219]
  CYB_1825: tRNA-Arg [K14219]
  CYB_2796: tRNA-Arg [K14219]
  CYB_2242: tRNA-Asn [K14220]
  CYB_1524: tRNA-Asp [K14221]
  CYB_1809: tRNA-Cys [K14222]
  CYB_2172: tRNA-Gln [K14223]
  CYB_2583: tRNA-Glu [K14224]
  CYB_1059: tRNA-Gly [K14225]
  CYB_2097: tRNA-Gly [K14225]
  CYB_2473: tRNA-Gly [K14225]
  CYB_2235: tRNA-His [K14226]
  CYB_1378: tRNA-Ile [K14227]
  CYB_1956: tRNA-Ile [K14227]
  CYB_0429: tRNA-Leu [K14228]
  CYB_0459: tRNA-Leu [K14228]
  CYB_0509: tRNA-Leu [K14228]
  CYB_0880: tRNA-Leu [K14228]
  CYB_1981: tRNA-Leu [K14228]
  CYB_2379: tRNA-Leu [K14228]
  CYB_2218: tRNA-Lys [K14229]
  CYB_0328: tRNA-Met [K14230]
  CYB_0802: tRNA-Met [K14230]
  CYB_2288: tRNA-Met [K14230]
  CYB_2651: tRNA-Phe [K14231]
  CYB_1148: tRNA-Pro [K14232]
  CYB_1532: tRNA-Pro [K14232]
  CYB_2027: tRNA-Pro [K14232]
  CYB_0700: pseudogene [K14233]
  CYB_1717: tRNA-Ser [K14233]
  CYB_2323: tRNA-Ser [K14233]
  CYB_2414: tRNA-Ser [K14233]
  CYB_1413: tRNA-Thr [K14234]
  CYB_1642: tRNA-Thr [K14234]
  CYB_2693: tRNA-Thr [K14234]
  CYB_2888: tRNA-Trp [K14235]
  CYB_1643: tRNA-Tyr [K14236]
  CYB_0440: tRNA-Val [K14237]
  CYB_1155: tRNA-Val [K14237]
  CYB_1615: tRNA-Val [K14237]
